# D-Amino acid metabolism - Lactococcus lactis subsp. cremoris UC509.9
KEGG pathway lli00470
Organism: Lactococcus lactis subsp. cremoris UC509.9 (Prokaryotes > Bacteria > Bacilli > Lactococcus)
Derived from the reference map by orthology, which does not show that the pathway is active here.
Class: Metabolism > Metabolism of other amino acids

Reactions:
- L-Alanine <=> D-Alanine (R00401, EC 5.1.1.1). Catalysed by alanine racemase: alr (uc509_0873).
- D-Alanine => D-Alanyl-D-alanine. ATP + 2 D-Alanine <=> ADP + Orthophosphate + D-Alanyl-D-alanine (R01150, EC 6.3.2.4). Catalysed by D-alanine-D-alanine ligase: ddl (uc509_0359).
- D-Alanine => O-D-Alanyl-poly(ribitol phosphate). ATP + D-Alanine + Poly(ribitol phosphate) <=> AMP + Diphosphate + O-D-Alanyl-poly(ribitol phosphate) (R02718, EC 6.1.1.13). Catalysed by D-alanine--poly(phosphoribitol) ligase subunit 1: dltA (uc509_1266); D-alanine--poly(phosphoribitol) ligase subunit 2: dltC (uc509_1264).
- L-Aspartate <=> D-Aspartate (R00491, EC 5.1.1.13). Catalysed by aspartate racemase: racD (uc509_2197).
- D-Glutamine => D-Glutamate. D-Glutamine + H2O <=> D-Glutamate + Ammonia (R01579, EC 3.5.1.2). Catalysed by phosphoribosylformylglycinamidine synthase subunit PurQ / glutaminase: purQ (uc509_1482).
- D-Glutamate => UDP-N-acetylmuramoyl-L-alanyl-D-glutamate. ATP + UDP-N-acetylmuramoyl-L-alanine + D-Glutamate <=> ADP + Orthophosphate + UDP-N-acetylmuramoyl-L-alanyl-D-glutamate (R02783, EC 6.3.2.9). Catalysed by UDP-N-acetylmuramoylalanine--D-glutamate ligase: murD (uc509_1536).
- L-Glutamate <=> D-Glutamate (R00260, EC 5.1.1.3). Catalysed by glutamate racemase: murI (uc509_1296).
- meso-2,6-Diaminoheptanedioate => L-Lysine. meso-2,6-Diaminoheptanedioate <=> L-Lysine + CO2 (R00451, EC 4.1.1.20). Catalysed by diaminopimelate decarboxylase: lysA (uc509_1298).
